One subsystem of gapfilled_cpd15500_c0 (C-CoMP-STC/GEM-mit1002), a genome-scale metabolic model of an organism or community that the file does not name: 3 reactions and 7 genes.
The model file names no subsystems; reactions are grouped by the subsystem or pathway that their identifiers have in BiGG, VMH, KEGG or MetaCyc, so a group may be only a fragment of its pathway.

1. thiosulfate:cyanide sulfurtranserase, EC 2.8.1.1
   HCN + H2S2O3 <=> H+ + Sulfite + Thiocyanate  (cytosol)
   Genes: 61

2. hydrogen-sulfide:NADP+ oxidoreductase, EC 1.8.1.2, 1.8.2.2
   3 H2O + 3 NADP + H2S <=> 3 NADPH + 3 H+ + Sulfite  (cytosol)
   Genes: 3267 and 3266

3. adenosine 3',5'-bisphosphate,sulfite:oxidized-thioredoxin oxidoreductase (3'-phosphoadenosine-5'-phosphosulfate -forming), EC 1.8.4.8
   3-phosphoadenylylsulfate + trdrd => Adenosine 3-5-bisphosphate + H+ + Sulfite + trdox  (cytosol)
   Genes: 3265 or 2127 or 500 or 1266

Genes: 61, 3265, 2127, 500, 1266, 3267, 3266

Subsystem: Sulfur metabolism